Model Exported from COBRA Toolbox (emilpaulitz/PCM): MetaCyc:pyrimidine deoxyribonucleotides de novo biosynthesis I
Organism: an organism or community that the file does not name
20 reactions and 3 genes.

reaction | equation | compartment | EC | gene rule | PMID
R02093_EXP_1: ATP:dTDP phosphotransferase | Adenosine 5-triphosphate + H+, proton + dTDP + 0.0486281 prot_O49203 => Adenosine 5-diphosphate + dTTP | chloroplast | 2.7.4.6 | At4g11010 | -
R02093_REV_EXP_1: ATP:dTDP phosphotransferase (reversible) | Adenosine 5-diphosphate + dTTP + 0.00342846 prot_O49203 => Adenosine 5-triphosphate + H+, proton + dTDP | chloroplast | 2.7.4.6 | At4g11010 | -
R02093_EXP_2: ATP:dTDP phosphotransferase | Adenosine 5-triphosphate + H+, proton + dTDP + 0.0487018 prot_Q8LAH8 => Adenosine 5-diphosphate + dTTP | chloroplast | 2.7.4.6 | At4g23900 | -
R02093_REV_EXP_2: ATP:dTDP phosphotransferase (reversible) | Adenosine 5-diphosphate + dTTP + 0.00343365 prot_Q8LAH8 => Adenosine 5-triphosphate + H+, proton + dTDP | chloroplast | 2.7.4.6 | At4g23900 | -
R02093_EXP_3: ATP:dTDP phosphotransferase | Adenosine 5-triphosphate + H+, proton + dTDP + 0.0482804 prot_O64903 => Adenosine 5-diphosphate + dTTP | chloroplast | 2.7.4.6 | At5g63310 | -
R02093_REV_EXP_3: ATP:dTDP phosphotransferase (reversible) | Adenosine 5-diphosphate + dTTP + 0.00340394 prot_O64903 => Adenosine 5-triphosphate + H+, proton + dTDP | chloroplast | 2.7.4.6 | At5g63310 | -
R02094: ATP:dTMP phosphotransferase | Adenosine 5-triphosphate + H+, proton + dTMP + 0.447799 prot_standard => Adenosine 5-diphosphate + dTDP | chloroplast | 2.7.4.12, 2.7.4.9 | - | -
R02326_REV_EXP_1: ATP:dCDP phosphotransferase (reversible) | Adenosine 5-diphosphate + dCTP + 0.00342846 prot_O49203 => Adenosine 5-triphosphate + H+, proton + dCDP | chloroplast | 2.7.4.6 | At4g11010 | -
R02326_EXP_1: ATP:dCDP phosphotransferase | Adenosine 5-triphosphate + H+, proton + dCDP + 0.0674371 prot_O49203 => Adenosine 5-diphosphate + dCTP | chloroplast | 2.7.4.6 | At4g11010 | -
R02326_REV_EXP_2: ATP:dCDP phosphotransferase (reversible) | Adenosine 5-diphosphate + dCTP + 0.00343365 prot_Q8LAH8 => Adenosine 5-triphosphate + H+, proton + dCDP | chloroplast | 2.7.4.6 | At4g23900 | -
R02326_EXP_2: ATP:dCDP phosphotransferase | Adenosine 5-triphosphate + H+, proton + dCDP + 0.0675393 prot_Q8LAH8 => Adenosine 5-diphosphate + dCTP | chloroplast | 2.7.4.6 | At4g23900 | -
R02326_REV_EXP_3: ATP:dCDP phosphotransferase (reversible) | Adenosine 5-diphosphate + dCTP + 0.00340394 prot_O64903 => Adenosine 5-triphosphate + H+, proton + dCDP | chloroplast | 2.7.4.6 | At5g63310 | -
R02326_EXP_3: ATP:dCDP phosphotransferase | Adenosine 5-triphosphate + H+, proton + dCDP + 0.0669549 prot_O64903 => Adenosine 5-diphosphate + dCTP | chloroplast | 2.7.4.6 | At5g63310 | -
R02331_REV_EXP_1: ATP:dUDP phosphotransferase (reversible) | Adenosine 5-diphosphate + dUTP + 0.00342846 prot_O49203 => Adenosine 5-triphosphate + dUDP | chloroplast | 2.7.4.6 | At4g11010 | -
R02331_EXP_1: ATP:dUDP phosphotransferase | Adenosine 5-triphosphate + dUDP + 0.00342846 prot_O49203 => Adenosine 5-diphosphate + dUTP | chloroplast | 2.7.4.6 | At4g11010 | -
R02331_REV_EXP_2: ATP:dUDP phosphotransferase (reversible) | Adenosine 5-diphosphate + dUTP + 0.00343365 prot_Q8LAH8 => Adenosine 5-triphosphate + dUDP | chloroplast | 2.7.4.6 | At4g23900 | -
R02331_EXP_2: ATP:dUDP phosphotransferase | Adenosine 5-triphosphate + dUDP + 0.00343365 prot_Q8LAH8 => Adenosine 5-diphosphate + dUTP | chloroplast | 2.7.4.6 | At4g23900 | -
R02331_REV_EXP_3: ATP:dUDP phosphotransferase (reversible) | Adenosine 5-diphosphate + dUTP + 0.00340394 prot_O64903 => Adenosine 5-triphosphate + dUDP | chloroplast | 2.7.4.6 | At5g63310 | -
R02331_EXP_3: ATP:dUDP phosphotransferase | Adenosine 5-triphosphate + dUDP + 0.00340394 prot_O64903 => Adenosine 5-diphosphate + dUTP | chloroplast | 2.7.4.6 | At5g63310 | -
R02100: dUTP nucleotidohydrolase | H2O, water + H+, proton + dUTP + 0.447799 prot_standard => Diphosphate, Pyrophosphate + dUMP | chloroplast | 3.6.1.23 | - | -

Genes: At4g11010, At4g23900, At5g63310